De Novo Triacylglycerol Biosynthesis TG(i-21:0/a-15:0/i-24:0) (SMP0104100, PW105140)

Organism: Mus musculus
Category: Metabolite Pathway / Metabolic
Propagated by homology from SMP0041142

Summary:
A triglyceride (TG, triacylglycerol, TAG, or triacylglyceride) is an ester derived from glycerol and three fatty acids. Triglycerides are the main constituents of body fat in humans and other animals, as well as vegetable fat. They are also present in the blood to enable the bidirectional transference of adipose fat and blood glucose from the liver, and are a major component of human skin oils (Wikipedia). De novo biosynthesis of triglycerides is also known as the phosphatidic acid pathway, and it is mainly associated with the liver and adipose tissue. All membrane-localized enzymes are coloured dark green in the image. First, dihydroxyacetone phosphate (or glycerone phosphate) from glycolysis is used by the cytosolic enzyme glycerol-3-phosphate dehydrogenase [NAD(+)] to synthesize sn-glycerol 3-phosphate. Second, the mitochondrial outer membrane enzyme glycerol-3-phosphate acyltransferase esterifies an acyl-group to the sn-1 position of sn-glycerol 3-phosphate to form 1-acyl-sn-glycerol 3-phosphate (lysophosphatidic acid or LPA). The next three steps are localized to the endoplasmic reticulum membrane. The enzyme 1-acyl-sn-glycerol-3-phosphate acyltransferase converts LPA into phosphatidic acid (1,2-diacyl-sn-glycerol 3-phosphate) by esterifying an acyl-group to the sn-2 position of the glycerol backbone. Next, magnesium-dependent phosphatidate phosphatase catalyzes the conversion of phosphatidic acid into diacylglycerol. Last, the enzyme diacylglycerol O-acyltransferase synthesizes triacylglycerol from diacylglycerol and a fatty acyl-CoA.

Reactions and transport:
1. NADH + Dihydroxyacetone phosphate + Hydrogen Ion => NAD + Glycerol 3-phosphate; catalyst: Glycerol-3-phosphate dehydrogenase [NAD(+)], cytoplasmic (Gpd1)
2. Isoheneicosanoyl-CoA + Glycerol 3-phosphate => Coenzyme A + LPA(i-21:0/0:0); catalyst: Glycerol-3-phosphate acyltransferase 1, mitochondrial (Gpam)
3. Transport: LPA(i-21:0/0:0) [Mitochondrial Outer Membrane] => LPA(i-21:0/0:0) [Endoplasmic Reticulum Membrane]
4. Anteisopentadecanoyl-CoA + LPA(i-21:0/0:0) => Coenzyme A + PA(i-21:0/a-15:0); catalyst: 1-acyl-sn-glycerol-3-phosphate acyltransferase beta (Agpat2)
5. Water + PA(i-21:0/a-15:0) => DG(i-21:0/a-15:0/0:0) + Phosphate; catalyst: Phosphatidate phosphatase LPIN1 (Lpin1)
6. Isotetracosanoyl-CoA + DG(i-21:0/a-15:0/0:0) => Coenzyme A + TG(i-21:0/a-15:0/i-24:0); catalyst: Diacylglycerol O-acyltransferase 1 (Dgat1)

Linked pathways:
Glycolysis via Dihydroxyacetone phosphate

Proteins:
Diacylglycerol O-acyltransferase 1 (Dgat1, Q9Z2A7); Glycerol-3-phosphate acyltransferase 1, mitochondrial (Gpam, Q61586); Phosphatidate phosphatase LPIN1 (Lpin1, Q91ZP3); 1-acyl-sn-glycerol-3-phosphate acyltransferase beta (Agpat2, Q8K3K7); Glycerol-3-phosphate dehydrogenase [NAD(+)], cytoplasmic (Gpd1, P13707)

Metabolites:
Anteisopentadecanoyl-CoA; Coenzyme A; DG(i-21:0/a-15:0/0:0); Dihydroxyacetone phosphate; Glycerol 3-phosphate; Hydrogen Ion; Isoheneicosanoyl-CoA; Isotetracosanoyl-CoA; LPA(i-21:0/0:0); NAD; NADH; PA(i-21:0/a-15:0); Phosphate; TG(i-21:0/a-15:0/i-24:0); Water

References:
PMID 8944226, PMID 3027100, PMID 3755721, PMID 3015943, PMID 11792863, PMID 11138012, PMID 16141072